CoA synthesis in Campylobacter coli JV20
Subsystem of AGORA2 Campylobacter coli JV20, a genome-scale metabolic model of Campylobacter coli JV20, version 2.01. It holds 11 reactions and 8 genes.

reaction | equation | compartment | EC | gene rule | PMID
ACPS1: acyl-carrier protein synthase | apoprotein + CoA → acyl carrier protein + H+ + adenosine 3,5-bismonophosphate(4-) | cytosol | 2.7.8.7 | 864566.3.peg.1646 | -
2DHPL: 2 dehydropantoate formaldehyde lyase 3 methyl 2 oxobutanoate forming | 2-Dehydropantoate ⇌ 3-methyl-2-oxobutanoate + formaldehyde | cytosol | - | - | -
MOHMT: 3-methyl-2-oxobutanoate hydroxymethyltransferase | 3-methyl-2-oxobutanoate + H2O + 5,10-Methylenetetrahydrofolate → 2-Dehydropantoate + 5,6,7,8-Tetrahydrofolate | cytosol | 2.1.2.11 | 864566.3.peg.1225 | -
DPRr: 2 dehydropantoate 2 reductase | 2-Dehydropantoate + H+ + NADPH ⇌ NADP+ + (R)-Pantoate | cytosol | 1.1.1.169 | 864566.3.peg.1542 | -
PANTS: pantothenate synthase | beta-alanine + ATP + (R)-Pantoate → AMP + H+ + (R)-Pantothenate + Diphosphate | cytosol | 6.3.2.1 | 864566.3.peg.1224 | -
PNTK: Pantothenate Kinase | ATP + (R)-Pantothenate → D-4-Phosphopantothenate + ADP + H+ | cytosol | 2.7.1.33 | 864566.3.peg.1324 | -
PPNCL3: Phosphopantothenate-Cysteine Ligase | D-4-Phosphopantothenate + ATP + L-cysteine → N-((R)-4-Phosphopantothenoyl)-L-cysteine + AMP + H+ + Diphosphate | cytosol | 6.3.2.-, 6.3.2.5 | 864566.3.peg.527 | -
PPCDC: Phosphopantothenoylcysteine Decarboxylase | N-((R)-4-Phosphopantothenoyl)-L-cysteine + H+ → CO2 + Pantetheine 4-phosphate | cytosol | 4.1.1.36 | 864566.3.peg.527 | -
PTPAT: Phosphopantetheine Adenylyltransferase (Ec 2.7.7.3) | ATP + H+ + Pantetheine 4-phosphate → Dephospho-CoA + Diphosphate | cytosol | - | 864566.3.peg.585 | -
DPCOAK: Dephospho Coenzyme A Kinase | ATP + Dephospho-CoA → ADP + CoA + H+ | cytosol | 2.7.1.24 | 864566.3.peg.686 | -
r0671: (R)-4-Phosphopantothenate:L-Cysteine Ligase Ec:6.3.2.5 | D-4-Phosphopantothenate + CTP + L-cysteine → N-((R)-4-Phosphopantothenoyl)-L-cysteine + CMP + H+ + Diphosphate | cytosol | 6.3.2.5 | 864566.3.peg.527 | -

Genes: 864566.3.peg.1646, 864566.3.peg.686, 864566.3.peg.1542, 864566.3.peg.1225, 864566.3.peg.1224, 864566.3.peg.1324, 864566.3.peg.527, 864566.3.peg.585